Folate biosynthesis in Chlamydia pneumoniae CWL029
Subsystem of KBase model GCF_000008745.1, a genome-scale metabolic model of Chlamydia pneumoniae CWL029. It holds 9 reactions and 3 genes.
The model file names no subsystems; reactions are grouped by the subsystem or pathway that their identifiers have in BiGG, VMH, KEGG or MetaCyc, so a group may be only a fragment of its pathway.

- ATP + L-Glutamate + Tetrahydrofolate → ADP + Phosphate + H+ + THF-L-glutamate in the cytosol. Tetrahydrofolate:L-glutamate gamma-ligase (ADP-forming) (EC 6.3.2.17), encoded by CPn0760.
- NH3 + Chorismate → H2O + ADC in the cytosol. PABB, no gene assigned.
- ADC → Pyruvate + H+ + ABEE in the cytosol. 4-amino-4-deoxychorismate pyruvate-lyase (EC 4.1.3.38), no gene assigned.
- ABEE + 2-Amino-4-hydroxy-6-hydroxymethyl-7-8-dihydropteridinediphosphate → PPi + H+ + Dihydropteroate in the cytosol. 2-amino-4-hydroxy-6-hydroxymethyl-7,8-dihydropteridine-diphosphate:4-aminobenzoate 2-amino-4-hydroxydihydropteridine-6-methenyltransferase (EC 2.5.1.15), encoded by CPn0758.
- ABEE + 6-hydroxymethyl dihydropterin ⇌ H2O + Dihydropteroate in the cytosol. 2-amino-4-hydroxy-6-hydroxymethyl-7,8-dihydropteridine:4-aminobenzoate 2-amino-4-hydroxydihydropteridine-6-methenyltransferase (EC 2.5.1.15), encoded by CPn0758.
- ATP + L-Glutamate + Dihydropteroate → ADP + Phosphate + H+ + Dihydrofolate in the cytosol. 7,8-dihydropteroate:L-glutamate ligase (ADP-forming) (EC 6.3.2.12, 6.3.2.17), no gene assigned.
- 3 H2O + 7,8-Dihydroneopterin 3'-triphosphate → 3 Phosphate + 3 H+ + Dihydroneopterin in the cytosol. 2-Amino-4-hydroxy-6-(erythro-1,2,3-trihydroxypropyl) dihydropteridine triphosphate phosphohydrolase (alkaline optimum) (EC 3.1.3.1), no gene assigned.
- Dihydroneopterin ⇌ Glycolaldehyde + 6-hydroxymethyl dihydropterin in the cytosol. 2-amino-4-hydroxy-6-(D-erythro-1,2,3-trihydroxypropyl)-7,8-dihydropteridine glycolaldehyde-lyase (EC 4.1.2.25), encoded by CPn0757.
- ATP + 6-hydroxymethyl dihydropterin ⇌ AMP + H+ + 2-Amino-4-hydroxy-6-hydroxymethyl-7-8-dihydropteridinediphosphate in the cytosol. ATP:2-amino-4-hydroxy-6-hydroxymethyl-7,8-dihydropteridine 6'-pyrophosphotransferase (EC 2.7.6.3), encoded by CPn0758.

Genes: CPn0758, CPn0757, CPn0760